Fischerella-sp-NIES-3754 (paromita98/RECONSTRUCTION-OF-GENOME-SCALE-METABOLIC-MODEL): 3-hydroxypropanoate cycle
Organism: an organism or community that the file does not name
7 reactions and 11 genes.

reaction | equation | compartment | EC | gene rule | PMID
carbonate hydro-lyase (carbon-dioxide-forming) | H+ + H2CO3 ⇌ H2O + CO2 | cytosol | 4.2.1.1 | NZ_AP017305_1_2074672_2073491 and NZ_AP017305_1_2750315_2748834 and NZ_AP017305_1_3434794_3434222 and NZ_AP017305_1_5725277_5725864 and NZ_AP017305_1_5725965_5726483 | -
3-oxopropanoate:NADP+ oxidoreductase (CoA-malonylating) | NADP + CoA + 3-Oxopropanoate ⇌ H+ + NADPH + Malonyl-CoA | cytosol | 1.2.1.18 | NZ_AP017305_1_2874673_2876103 or NZ_AP017305_1_5583304_5581871 | -
3-Hydroxypropionyl-CoA hydro-lyase | 3-Hydroxypropanoyl-CoA ⇌ H2O + Acrylyl-CoA | cytosol | 4.2.1.116 | - | -
Acetyl-CoA carbon-dioxide ligase | Acetyl-CoA + carboxybiotin → Malonyl-CoA + BIOT | cytosol | 2.1.3.15 | NZ_AP017305_1_4002499_4003344 and NZ_AP017305_1_695781_696740 | -
3-hydroxypropionate:NADP+ oxidoreductase | H+ + NADPH + 3-Oxopropanoate → NADP + Hydracrylic acid | cytosol | 1.1.1.298 | NZ_AP017305_1_2848378_2849109 | -
biotin-carboxyl-carrier-protein:carbon-dioxide ligase (ADP-forming) | ATP + H2CO3 + Holo-[carboxylase] → Phosphate + H+ + ADP + Carboxybiotin-carboxyl-carrier protein | cytosol | 6.3.4.14 | NZ_AP017305_1_2276507_2275173 | -
Acetyl-CoA:carbon-dioxide ligase (ADP-forming) | Acetyl-CoA + Carboxybiotin-carboxyl-carrier protein → Malonyl-CoA + Holo-[carboxylase] | cytosol | 2.1.3.15 | NZ_AP017305_1_4002499_4003344 and NZ_AP017305_1_695781_696740 | -

Genes: NZ_AP017305_1_2074672_2073491, NZ_AP017305_1_2750315_2748834, NZ_AP017305_1_3434794_3434222, NZ_AP017305_1_5725277_5725864, NZ_AP017305_1_5725965_5726483, NZ_AP017305_1_2874673_2876103, NZ_AP017305_1_5583304_5581871, NZ_AP017305_1_4002499_4003344, NZ_AP017305_1_695781_696740, NZ_AP017305_1_2276507_2275173, NZ_AP017305_1_2848378_2849109